451.12 (emmamglass/PATHGENN): Fructose and mannose metabolism
Organism: Legionella micdadei
11 reactions and 16 genes.
The model file names no subsystems; reactions are grouped by the subsystem or pathway that their identifiers have in BiGG, VMH, KEGG or MetaCyc, so a group may be only a fragment of its pathway.
Identifiers like tmc:LMI_0870 are KEGG genes, often of other species, which seem to stand in for this genome's matching genes.

reaction | equation | compartment | EC | gene rule | PMID
rxn08113_c: D-Allose-6-Phosphate Aldose-Ketose-Isomerase | D-Allose 6-phosphate <=> Allulose 6-phosphate | cytosol | 5.3.1.- | tmc:LMI_0870 or pcay:FRD00_24375 | -
rxn32658_c: ATP:D-fructose 6-phosphotransferase | D-Fructose + ATP <=> 6-O-phosphonato-beta-D-fructofuranose + ADP + H+ | cytosol | 2.7.1.1, 2.7.1.4 | bme:BMEI1779 | -
rxn32684_c: D-mannose-6-phosphate aldose-ketose-isomerase | D-mannose-6-phosphate <=> 6-O-phosphonato-beta-D-fructofuranose | cytosol | 5.3.1.8 | tmc:LMI_2138 or kcr:Kcr_0221 or tmc:LMI_3128 | -
rxn15298_c: Diphosphate:Beta-D-Fructose-6-Phosphate 1-Phosphotransferase | PPi + 6-O-phosphonato-beta-D-fructofuranose <=> Phosphate + H+ + 1,6-di-O-phosphonato-beta-D-fructofuranose | cytosol | 2.7.1.90 | tmc:LMI_2413 | -
rxn33633_c: Mannose-1-Phosphate Guanylyltransferase | D-Mannose1-phosphate + GTP => PPi + GDP-mannose | cytosol | 2.7.7.13 | tmc:LMI_2138 or pbt:ING2E5B_2382 or kcr:Kcr_0221 or tmc:LMI_3128 | -
rxn38114_c: GDP-D-mannose 4,6-dehydratase | GDP-mannose => GDP-4-dehydro-D-rhamnose + H2O | cytosol | 4.2.1.47 | tmc:LMI_3129 or tmc:LMI_3103 or hty:BN2458_PEG0800 | -
rxn32399_c: GDP-L-fucose synthase | NADPH + H+ + GDP-4-dehydro-D-rhamnose <=> GDP-L-fucose + NADP | cytosol | 1.1.1.271 | tmc:LMI_3130 | -
rxn06348_c: Protein-N(pai)-phosphohistidine:sugar N(pai)-phosphotransferase | Protein N-pros-phosphohistidine + D-Fructose <=> Protein histidine + D-fructose-1-phosphate | cytosol | 2.7.1.69 | cazo:G3A45_04530 | -
rxn38459_c: D-Fructose 1-phosphate D-glyceraldehyde-3-phosphate-lyase | D-fructose-1-phosphate <=> D-Glyceraldehyde + Glycerone-phosphate | cytosol | 4.1.2.13 | tmc:LMI_0813 | -
rxn06224_c: Protein-N(pai)-phosphohistidine:sugar N(pai)-phosphotransferase | D-Mannitol + Protein N-pros-phosphohistidine <=> 1-O-phosphonato-D-mannitol + Protein histidine | cytosol | 2.7.1.69 | dat:HRM2_08670 | -
rxn32754_c: D-Mannose 6-phosphate 1,6-phosphomutase | D-Mannose1-phosphate <=> D-mannose-6-phosphate | cytosol | 5.4.2.8 | tmc:LMI_0645 | -

Genes: tmc:LMI_0870, pcay:FRD00_24375, tmc:LMI_0813, bme:BMEI1779, tmc:LMI_3129, tmc:LMI_3103, hty:BN2458_PEG0800, tmc:LMI_2138, pbt:ING2E5B_2382, kcr:Kcr_0221, tmc:LMI_3128, cazo:G3A45_04530, tmc:LMI_3130, tmc:LMI_2413, dat:HRM2_08670, tmc:LMI_0645